Metabolic pathways - Archaeoglobus sulfaticallidus (part 1 of 4)
KEGG pathway ast01100
Organism: Archaeoglobus sulfaticallidus (Prokaryotes > Archaea > Methanobacteriota > Archaeoglobus)
Derived from the reference map by orthology, which does not show that the pathway is active here.
Class: Pathway map

Valine/isoleucine biosynthesis, pyruvate => valine / 2-oxobutanoate => isoleucine (module M00019, complete in this genome):
(1) Pyruvate <=> (S)-2-Acetolactate. (S)-2-Acetolactate + CO2 <=> 2 Pyruvate (R00226, EC 2.2.1.6). Catalysed by acetolactate synthase I/II/III large subunit: Asulf_01689; acetolactate synthase I/III small subunit: Asulf_01690.
(2) (S)-2-Acetolactate <=> 3-Hydroxy-3-methyl-2-oxobutanoic acid (R05071, EC 1.1.1.86). Catalysed by ketol-acid reductoisomerase: Asulf_01603.
(3) 3-Hydroxy-3-methyl-2-oxobutanoic acid => (R)-2,3-Dihydroxy-3-methylbutanoate. (R)-2,3-Dihydroxy-3-methylbutanoate + NADP+ <=> 3-Hydroxy-3-methyl-2-oxobutanoic acid + NADPH + H+ (R04440, EC 1.1.1.86). Catalysed by ketol-acid reductoisomerase: Asulf_01603.
  Alternative to steps 2-3: (S)-2-Acetolactate => (R)-2,3-Dihydroxy-3-methylbutanoate. (R)-2,3-Dihydroxy-3-methylbutanoate + NADP+ <=> (S)-2-Acetolactate + NADPH + H+ (R04439, EC 1.1.1.86). Catalysed by ketol-acid reductoisomerase: Asulf_01603.
(4) (R)-2,3-Dihydroxy-3-methylbutanoate <=> 3-Methyl-2-oxobutanoic acid. (R)-2,3-Dihydroxy-3-methylbutanoate <=> 3-Methyl-2-oxobutanoic acid + H2O (R04441, EC 4.2.1.9). Catalysed by dihydroxy-acid dehydratase: Asulf_00470.
(5) 3-Methyl-2-oxobutanoic acid <=> L-Valine. L-Valine + 2-Oxoglutarate <=> 3-Methyl-2-oxobutanoic acid + L-Glutamate (R01214, EC 2.6.1.42). Catalysed by branched-chain amino acid aminotransferase: Asulf_01666.
(6) New starting compound: 2-Oxobutanoate <=> (S)-2-Aceto-2-hydroxybutanoate. Pyruvate + 2-Oxobutanoate <=> (S)-2-Aceto-2-hydroxybutanoate + CO2 (R08648, EC 2.2.1.6). Catalysed by acetolactate synthase I/II/III large subunit: Asulf_01689; acetolactate synthase I/III small subunit: Asulf_01690.
(7) (S)-2-Aceto-2-hydroxybutanoate <=> (R)-3-Hydroxy-3-methyl-2-oxopentanoate (R05069, EC 1.1.1.86). Catalysed by ketol-acid reductoisomerase: Asulf_01603.
(8) (R)-3-Hydroxy-3-methyl-2-oxopentanoate => (R)-2,3-Dihydroxy-3-methylpentanoate. (R)-2,3-Dihydroxy-3-methylpentanoate + NADP+ <=> (R)-3-Hydroxy-3-methyl-2-oxopentanoate + NADPH + H+ (R05068, EC 1.1.1.86). Catalysed by ketol-acid reductoisomerase: Asulf_01603.
(9) (R)-2,3-Dihydroxy-3-methylpentanoate <=> (S)-3-Methyl-2-oxopentanoic acid. (R)-2,3-Dihydroxy-3-methylpentanoate <=> (S)-3-Methyl-2-oxopentanoic acid + H2O (R05070, EC 4.2.1.9). Catalysed by dihydroxy-acid dehydratase: Asulf_00470.
(10) (S)-3-Methyl-2-oxopentanoic acid <=> L-Isoleucine. L-Isoleucine + 2-Oxoglutarate <=> (S)-3-Methyl-2-oxopentanoic acid + L-Glutamate (R02199, EC 2.6.1.42). Catalysed by branched-chain amino acid aminotransferase: Asulf_01666.

Lysine biosynthesis, DAP aminotransferase pathway, aspartate => lysine (module M00527, complete in this genome):
(1) L-Aspartate <=> 4-Phospho-L-aspartate. ATP + L-Aspartate <=> ADP + 4-Phospho-L-aspartate (R00480, EC 2.7.2.4). Catalysed by aspartate kinase: Asulf_01444.
(2) 4-Phospho-L-aspartate <=> L-Aspartate 4-semialdehyde. L-Aspartate 4-semialdehyde + Orthophosphate + NADP+ <=> 4-Phospho-L-aspartate + NADPH + H+ (R02291, EC 1.2.1.11). Catalysed by aspartate-semialdehyde dehydrogenase: Asulf_00904.
(3) L-Aspartate 4-semialdehyde <=> (2S,4S)-4-Hydroxy-2,3,4,5-tetrahydrodipicolinate. L-Aspartate 4-semialdehyde + Pyruvate <=> (2S,4S)-4-Hydroxy-2,3,4,5-tetrahydrodipicolinate + H2O (R10147, EC 4.3.3.7). Catalysed by 4-hydroxy-tetrahydrodipicolinate synthase: Asulf_00687.
(4) (2S,4S)-4-Hydroxy-2,3,4,5-tetrahydrodipicolinate <=> 2,3,4,5-Tetrahydrodipicolinate. 2,3,4,5-Tetrahydrodipicolinate + NAD+ + H2O <=> (2S,4S)-4-Hydroxy-2,3,4,5-tetrahydrodipicolinate + NADH + H+ (R04198, EC 1.17.1.8). Catalysed by 4-hydroxy-tetrahydrodipicolinate reductase: Asulf_00686. Alternatively: 2,3,4,5-Tetrahydrodipicolinate + NADP+ + H2O <=> (2S,4S)-4-Hydroxy-2,3,4,5-tetrahydrodipicolinate + NADPH + H+ (R04199, EC 1.17.1.8). Catalysed by 4-hydroxy-tetrahydrodipicolinate reductase: Asulf_00686.
(5) 2,3,4,5-Tetrahydrodipicolinate <=> LL-2,6-Diaminoheptanedioate. LL-2,6-Diaminoheptanedioate + 2-Oxoglutarate <=> 2,3,4,5-Tetrahydrodipicolinate + L-Glutamate + H2O (R07613, EC 2.6.1.83). Catalysed by LL-diaminopimelate aminotransferase: Asulf_01768.
(6) LL-2,6-Diaminoheptanedioate <=> meso-2,6-Diaminoheptanedioate (R02735, EC 5.1.1.7). Catalysed by diaminopimelate epimerase: Asulf_00161.
(7) meso-2,6-Diaminoheptanedioate <=> L-Lysine. meso-2,6-Diaminoheptanedioate <=> L-Lysine + CO2 (R00451, EC 4.1.1.20). Catalysed by diaminopimelate decarboxylase: Asulf_01767.

C5 isoprenoid biosynthesis, mevalonate pathway, archaea (module M00849, complete in this genome):
(1) Acetyl-CoA <=> Acetoacetyl-CoA. 2 Acetyl-CoA <=> CoA + Acetoacetyl-CoA (R00238, EC 2.3.1.16, 2.3.1.9). Catalysed by acetyl-CoA C-acetyltransferase: Asulf_00173, Asulf_00174, Asulf_00728, Asulf_01123, Asulf_01192, Asulf_01431, Asulf_01605; acetyl-CoA acyltransferase: Asulf_00477.
(2) Acetoacetyl-CoA + Acetyl-CoA <=> (S)-3-Hydroxy-3-methylglutaryl-CoA. (S)-3-Hydroxy-3-methylglutaryl-CoA + CoA <=> Acetyl-CoA + H2O + Acetoacetyl-CoA (R01978, EC 2.3.3.10). Catalysed by hydroxymethylglutaryl-CoA synthase: Asulf_00727.
(3) (S)-3-Hydroxy-3-methylglutaryl-CoA => (R)-Mevalonate. (R)-Mevalonate + CoA + 2 NAD+ <=> (S)-3-Hydroxy-3-methylglutaryl-CoA + 2 NADH + 2 H+ (R02081, EC 1.1.1.88). Catalysed by hydroxymethylglutaryl-CoA reductase: Asulf_02087.
(4) (R)-Mevalonate <=> (R)-5-Phosphomevalonate. ATP + (R)-Mevalonate <=> ADP + (R)-5-Phosphomevalonate (R02245, EC 2.7.1.36). Catalysed by mevalonate kinase: Asulf_00537.
(5) (R)-5-Phosphomevalonate <=> trans-Anhydromevalonate 5-phosphate. (R)-5-Phosphomevalonate <=> trans-Anhydromevalonate 5-phosphate + H2O (R12894, EC 4.2.1.182). Catalysed by phosphomecalonate degydratase small subunit: Asulf_00141; phosphomecalonate degydratase large subunit: Asulf_00994.
(6) trans-Anhydromevalonate 5-phosphate <=> Isopentenyl phosphate. trans-Anhydromevalonate 5-phosphate <=> Isopentenyl phosphate + CO2 (R12895, EC 4.1.1.126). Catalysed by flavin prenyltransferase: Asulf_00202; anhydromevalonate phosphate decarboxylase: Asulf_01062.
(7) From the product of step 3: (R)-Mevalonate <=> (R)-Mevalonate 3-phosphate. Reaction R10779. No gene is listed for this step.
(8) (R)-Mevalonate 3-phosphate <=> (R)-Mevalonate 3,5-bisphosphate. Reaction R10780. No gene is listed for this step.
(9) (R)-Mevalonate 3,5-bisphosphate <=> Isopentenyl phosphate. Reaction R10781. No gene is listed for this step.
(10) Isopentenyl phosphate <=> Isopentenyl diphosphate. ATP + Isopentenyl phosphate <=> ADP + Isopentenyl diphosphate (R10093, EC 2.7.4.26). Catalysed by isopentenyl phosphate kinase: Asulf_00536.
(11) Isopentenyl diphosphate <=> Dimethylallyl diphosphate (R01123, EC 5.3.3.2). Catalysed by isopentenyl-diphosphate Delta-isomerase: Asulf_00535.

Tryptophan biosynthesis, chorismate => tryptophan (module M00023, complete in this genome):
(1) Chorismate <=> Anthranilate. Chorismate + Ammonia <=> Anthranilate + Pyruvate + H2O (R00985, EC 4.1.3.27). Catalysed by anthranilate synthase component I: Asulf_00647; anthranilate synthase component II: Asulf_00648. Alternatively: Chorismate + L-Glutamine <=> Anthranilate + Pyruvate + L-Glutamate (R00986, EC 4.1.3.27). Catalysed by anthranilate synthase component I: Asulf_00647; anthranilate synthase component II: Asulf_00648.
(2) Anthranilate <=> N-(5-Phospho-D-ribosyl)anthranilate. N-(5-Phospho-D-ribosyl)anthranilate + Diphosphate <=> Anthranilate + 5-Phospho-alpha-D-ribose 1-diphosphate (R01073, EC 2.4.2.18). Catalysed by anthranilate phosphoribosyltransferase: Asulf_00646.
(3) N-(5-Phospho-D-ribosyl)anthranilate <=> 1-(2-Carboxyphenylamino)-1-deoxy-D-ribulose 5-phosphate (R03509, EC 5.3.1.24). Catalysed by phosphoribosylanthranilate isomerase: Asulf_00649.
(4) 1-(2-Carboxyphenylamino)-1-deoxy-D-ribulose 5-phosphate <=> Indoleglycerol phosphate. 1-(2-Carboxyphenylamino)-1-deoxy-D-ribulose 5-phosphate <=> Indoleglycerol phosphate + CO2 + H2O (R03508, EC 4.1.1.48). Catalysed by indole-3-glycerol phosphate synthase: Asulf_00645.
(5) Indoleglycerol phosphate <=> L-Tryptophan. L-Serine + Indoleglycerol phosphate <=> L-Tryptophan + D-Glyceraldehyde 3-phosphate + H2O (R02722, EC 4.2.1.20). Catalysed by tryptophan synthase alpha chain: Asulf_00651; tryptophan synthase beta chain: Asulf_00650; tryptophan synthase beta chain: Asulf_00269.

Ornithine biosynthesis, glutamate => ornithine (module M00028, complete in this genome):
(1) L-Glutamate <=> N-Acetyl-L-glutamate. Acetyl-CoA + L-Glutamate <=> CoA + N-Acetyl-L-glutamate (R00259, EC 2.3.1.1). Catalysed by glutamate N-acetyltransferase / amino-acid N-acetyltransferase: Asulf_00384.
(2) N-Acetyl-L-glutamate <=> N-Acetyl-L-glutamate 5-phosphate. ATP + N-Acetyl-L-glutamate <=> ADP + N-Acetyl-L-glutamate 5-phosphate (R02649, EC 2.7.2.8). Catalysed by acetylglutamate kinase: Asulf_00591.
(3) N-Acetyl-L-glutamate 5-phosphate <=> N-Acetyl-L-glutamate 5-semialdehyde. N-Acetyl-L-glutamate 5-semialdehyde + Orthophosphate + NADP+ <=> N-Acetyl-L-glutamate 5-phosphate + NADPH + H+ (R03443, EC 1.2.1.38). Catalysed by N-acetyl-gamma-glutamyl-phosphate reductase: Asulf_01982.
(4) N-Acetyl-L-glutamate 5-semialdehyde <=> N-Acetylornithine. N-Acetylornithine + 2-Oxoglutarate <=> N-Acetyl-L-glutamate 5-semialdehyde + L-Glutamate (R02283, EC 2.6.1.11). Catalysed by acetylornithine/N-succinyldiaminopimelate aminotransferase: Asulf_01631.
(5) N-Acetylornithine <=> L-Ornithine. N-Acetylornithine + H2O <=> Acetate + L-Ornithine (R00669, EC 3.5.1.16). Catalysed by acetylornithine deacetylase: Asulf_00182, Asulf_00787. Alternatively: N-Acetylornithine + L-Glutamate <=> L-Ornithine + N-Acetyl-L-glutamate (R02282, EC 2.3.1.35). Catalysed by glutamate N-acetyltransferase / amino-acid N-acetyltransferase: Asulf_00384.

De novo pyrimidine biosynthesis, glutamine (+ PRPP) => UMP (module M00051, complete in this genome):
(1) L-Glutamine <=> Carbamoyl phosphate. 2 ATP + L-Glutamine + HCO3- + H2O <=> 2 ADP + Orthophosphate + L-Glutamate + Carbamoyl phosphate (R00575, EC 6.3.5.5). Catalysed by carbamoyl-phosphate synthase large subunit: Asulf_00416; carbamoyl-phosphate synthase small subunit: Asulf_00417.
(2) Carbamoyl phosphate <=> N-Carbamoyl-L-aspartate. Carbamoyl phosphate + L-Aspartate <=> Orthophosphate + N-Carbamoyl-L-aspartate (R01397, EC 2.1.3.2). Catalysed by aspartate carbamoyltransferase catalytic subunit: Asulf_01201; aspartate carbamoyltransferase regulatory subunit: Asulf_01200.
(3) N-Carbamoyl-L-aspartate <=> (S)-Dihydroorotate. (S)-Dihydroorotate + H2O <=> N-Carbamoyl-L-aspartate (R01993, EC 3.5.2.3). Catalysed by dihydroorotase: Asulf_02276.
(4) (S)-Dihydroorotate <=> Orotate. (S)-Dihydroorotate + NAD+ <=> Orotate + H+ + NADH (R01869, EC 1.3.1.14). Catalysed by dihydroorotate dehydrogenase electron transfer subunit: Asulf_00377; dihydroorotate dehydrogenase (NAD+) catalytic subunit: Asulf_00378.
(5) Orotate + 5-Phospho-alpha-D-ribose 1-diphosphate <=> Orotidine 5'-phosphate. Orotidine 5'-phosphate + Diphosphate <=> Orotate + 5-Phospho-alpha-D-ribose 1-diphosphate (R01870, EC 2.4.2.10). Catalysed by orotate phosphoribosyltransferase: Asulf_00220.
(6) Orotidine 5'-phosphate <=> UMP. Orotidine 5'-phosphate <=> UMP + CO2 (R00965, EC 4.1.1.23). Catalysed by orotidine-5'-phosphate decarboxylase: Asulf_00162.

F420 biosynthesis, archaea (module M00378, complete in this genome):
(1) 5-Amino-6-(1-D-ribitylamino)uracil <=> 5-Amino-5-(4-hydroxybenzyl)-6-(D-ribitylimino)-5,6-dihydrouracil. 5-Amino-6-(1-D-ribitylamino)uracil + L-Tyrosine + S-Adenosyl-L-methionine <=> 5-Amino-5-(4-hydroxybenzyl)-6-(D-ribitylimino)-5,6-dihydrouracil + Iminoglycine + L-Methionine + 5'-Deoxyadenosine (R12161, EC 2.5.1.147). Catalysed by 5-amino-6-(D-ribitylamino)uracil---L-tyrosine 4-hydroxyphenyl transferase: Asulf_02117.
(2) 5-Amino-5-(4-hydroxybenzyl)-6-(D-ribitylimino)-5,6-dihydrouracil <=> 7,8-Didemethyl-8-hydroxy-5-deazariboflavin. 5-Amino-5-(4-hydroxybenzyl)-6-(D-ribitylimino)-5,6-dihydrouracil + S-Adenosyl-L-methionine <=> 7,8-Didemethyl-8-hydroxy-5-deazariboflavin + Ammonia + L-Methionine + 5'-Deoxyadenosine (R12162, EC 4.3.1.32). Catalysed by 7,8-didemethyl-8-hydroxy-5-deazariboflavin synthase: Asulf_02116.
(3) New starting compound: (2S)-2-Phospholactate <=> (2S)-Lactyl-2-diphospho-5'-guanosine. (2S)-2-Phospholactate + GTP <=> (2S)-Lactyl-2-diphospho-5'-guanosine + Diphosphate (R09397, EC 2.7.7.68). Catalysed by 2-phospho-L-lactate/phosphoenolpyruvate guanylyltransferase: Asulf_00245.
(4) (2S)-Lactyl-2-diphospho-5'-guanosine + 7,8-Didemethyl-8-hydroxy-5-deazariboflavin <=> Coenzyme F420-0. 7,8-Didemethyl-8-hydroxy-5-deazariboflavin + (2S)-Lactyl-2-diphospho-5'-guanosine <=> Coenzyme F420-0 + GMP (R09398, EC 2.7.8.28). Catalysed by LPPG:FO 2-phospho-L-lactate transferase: Asulf_01226.
(5) Coenzyme F420-0 <=> Coenzyme F420-1. Coenzyme F420-0 + GTP + L-Glutamate <=> Coenzyme F420-1 + GDP + Orthophosphate (R09399, EC 6.3.2.31). Catalysed by coenzyme F420-0:L-glutamate ligase / coenzyme F420-1:gamma-L-glutamate ligase: Asulf_01561.
(6) Coenzyme F420-1 <=> Coenzyme F420. Coenzyme F420-1 + GTP + L-Glutamate <=> Coenzyme F420 + GDP + Orthophosphate (R09400, EC 6.3.2.34). Catalysed by coenzyme F420-0:L-glutamate ligase / coenzyme F420-1:gamma-L-glutamate ligase: Asulf_01561.

Pentose bisphosphate pathway (nucleoside degradation), archaea, nucleoside/NMP => 3-PGA/glycerone phosphate (module M00968, complete in this genome):
(1) Uridine <=> alpha-D-Ribose 1-phosphate. Reaction R01876. No gene is listed for this step.
(2) New starting compound: Guanosine <=> alpha-D-Ribose 1-phosphate. Reaction R02147. No gene is listed for this step.
(3) alpha-D-Ribose 1-phosphate <=> D-Ribose 1,5-bisphosphate. Reaction R11535 or R13089. No gene is listed for this step.
(4) New starting compound: AMP <=> D-Ribose 1,5-bisphosphate. AMP + Orthophosphate <=> Adenine + D-Ribose 1,5-bisphosphate (R10836, EC 2.4.2.57). Catalysed by AMP phosphorylase: Asulf_01770, Asulf_01771.
(5) New starting compound: CMP <=> D-Ribose 1,5-bisphosphate. CMP + Orthophosphate <=> Cytosine + D-Ribose 1,5-bisphosphate (R10837, EC 2.4.2.57). Catalysed by AMP phosphorylase: Asulf_01770, Asulf_01771.
(6) New starting compound: UMP <=> D-Ribose 1,5-bisphosphate. UMP + Orthophosphate <=> Uracil + D-Ribose 1,5-bisphosphate (R10838, EC 2.4.2.57). Catalysed by AMP phosphorylase: Asulf_01770, Asulf_01771.
(7) D-Ribose 1,5-bisphosphate <=> D-Ribulose 1,5-bisphosphate (R10555, EC 5.3.1.29). Catalysed by ribose 1,5-bisphosphate isomerase: Asulf_00197.
(8) D-Ribulose 1,5-bisphosphate <=> 3-Phospho-D-glycerate. D-Ribulose 1,5-bisphosphate + Oxygen <=> 3-Phospho-D-glycerate + 2-Phosphoglycolate (R03140, EC 4.1.1.39). Catalysed by ribulose-bisphosphate carboxylase large chain: Asulf_01980.
(9) From the product of step 7: D-Ribulose 1,5-bisphosphate <=> D-Ribulose 1-phosphate. Reaction R13090. No gene is listed for this step.
(10) D-Ribulose 1-phosphate <=> Glycerone phosphate. D-Ribulose 1-phosphate <=> Glycerone phosphate + Glycolaldehyde (R12696, EC 4.1.2.17). Catalysed by L-fuculose-phosphate aldolase: Asulf_01985.

Pyrimidine ribonucleotide biosynthesis, UMP => UDP/UTP,CDP/CTP (module M00052, complete in this genome):
(1) UMP <=> UDP. ATP + UMP <=> ADP + UDP (R00158, EC 2.7.4.22). Catalysed by uridylate kinase: Asulf_01067.
(2) UDP <=> UTP. ATP + UDP <=> ADP + UTP (R00156, EC 2.7.4.6). Catalysed by nucleoside-diphosphate kinase: Asulf_02259.
(3) UTP <=> CTP. ATP + UTP + Ammonia <=> ADP + Orthophosphate + CTP (R00571, EC 6.3.4.2). Catalysed by CTP synthase: Asulf_00795. Alternatively: ATP + UTP + L-Glutamine + H2O <=> ADP + Orthophosphate + CTP + L-Glutamate (R00573, EC 6.3.4.2). Catalysed by CTP synthase: Asulf_00795.
(4) CTP <=> CDP. ATP + CDP <=> ADP + CTP (R00570, EC 2.7.4.6). Catalysed by nucleoside-diphosphate kinase: Asulf_02259.

Citrate cycle, second carbon oxidation, 2-oxoglutarate => oxaloacetate (module M00011, complete in this genome):
(1) 2-Oxoglutarate + Enzyme N6-(lipoyl)lysine => [Dihydrolipoyllysine-residue succinyltransferase] S-succinyldihydrolipoyllysine. Reaction R00621 then R03316 or R01700. No gene is listed for this step.
(2) [Dihydrolipoyllysine-residue succinyltransferase] S-succinyldihydrolipoyllysine => Succinyl-CoA + Enzyme N6-(dihydrolipoyl)lysine. Reaction R02570. No gene is listed for this step.
(3) Enzyme N6-(dihydrolipoyl)lysine <=> Enzyme N6-(lipoyl)lysine. Reaction R07618. No gene is listed for this step.
  Alternative to steps 1-2: 2-Oxoglutarate <=> Succinyl-CoA. 2 Reduced ferredoxin + Succinyl-CoA + CO2 + 2 H+ <=> 2 Oxidized ferredoxin + 2-Oxoglutarate + CoA (R01197, EC 1.2.7.11, 1.2.7.3). Catalysed by 2-oxoglutarate/2-oxoacid ferredoxin oxidoreductase subunit alpha: Asulf_00316; 2-oxoglutarate/2-oxoacid ferredoxin oxidoreductase subunit beta: Asulf_00315.
(4) Succinyl-CoA <=> Succinate. ATP + Succinate + CoA <=> ADP + Orthophosphate + Succinyl-CoA (R00405, EC 6.2.1.5). Catalysed by succinyl-CoA synthetase alpha subunit: Asulf_00274, Asulf_00890, Asulf_02217; succinyl-CoA synthetase beta subunit: Asulf_00275, Asulf_00892, Asulf_02216.
(5) Succinate <=> Fumarate. Quinone + Succinate <=> Hydroquinone + Fumarate (R02164, EC 1.3.5.1). Catalysed by succinate dehydrogenase flavoprotein subunit: Asulf_02218; succinate dehydrogenase iron-sulfur subunit: Asulf_02219; succinate dehydrogenase cytochrome b subunit: Asulf_02220; succinate dehydrogenase membrane anchor subunit: Asulf_02221.
(6) Fumarate <=> (S)-Malate. (S)-Malate <=> Fumarate + H2O (R01082, EC 4.2.1.2). Catalysed by fumarate hydratase subunit alpha: Asulf_01673; fumarate hydratase subunit beta: Asulf_01674.
(7) (S)-Malate <=> Oxaloacetate. (S)-Malate + NAD+ <=> Oxaloacetate + NADH + H+ (R00342, EC 1.1.1.37). Catalysed by malate dehydrogenase: Asulf_00195.

Molybdenum cofactor biosynthesis, GTP => molybdenum cofactor (module M00880, complete in this genome):
(1) GTP <=> (8S)-3',8-Cyclo-7,8-dihydroguanosine 5'-triphosphate. GTP + S-Adenosyl-L-methionine + Reduced acceptor <=> (8S)-3',8-Cyclo-7,8-dihydroguanosine 5'-triphosphate + 5'-Deoxyadenosine + L-Methionine + Acceptor (R09394, EC 4.1.99.22). Catalysed by GTP 3',8-cyclase: Asulf_02271.
(2) (8S)-3',8-Cyclo-7,8-dihydroguanosine 5'-triphosphate <=> Precursor Z. (8S)-3',8-Cyclo-7,8-dihydroguanosine 5'-triphosphate + H2O <=> Precursor Z + Diphosphate (R11372, EC 4.6.1.17). Catalysed by cyclic pyranopterin monophosphate synthase: Asulf_01477.
(3) Precursor Z <=> Molybdopterin. Precursor Z + 2 Thiocarboxy-[sulfur-carrier protein] <=> Molybdopterin + 2 Sulfur-carrier protein (R09395, EC 2.8.1.12). Catalysed by molybdopterin synthase catalytic subunit: Asulf_01013.
(4) Molybdopterin <=> Adenylated molybdopterin. ATP + Molybdopterin <=> Diphosphate + Adenylated molybdopterin (R09726, EC 2.7.7.75). Catalysed by molybdopterin adenylyltransferase: Asulf_02103.
(5) Adenylated molybdopterin <=> Molybdoenzyme molybdenum cofactor. Adenylated molybdopterin + Molybdate <=> Molybdoenzyme molybdenum cofactor + AMP + H2O (R09735, EC 2.10.1.1). Catalysed by molybdopterin molybdotransferase: Asulf_00808, Asulf_00809, Asulf_02200.

GDP-D-Rha4N biosynthesis, Fru-6P => GDP-D-Rha4N (module M01006, complete in this genome):
(1) D-Fructose 6-phosphate <=> D-Mannose 6-phosphate. D-Mannose 6-phosphate <=> D-Fructose 6-phosphate (R00772, EC 5.3.1.8). Catalysed by mannose-1-phosphate guanylyltransferase / mannose-6-phosphate isomerase: Asulf_01113.
(2) D-Mannose 6-phosphate <=> D-Mannose 1-phosphate (R01818, EC 5.4.2.8). Catalysed by phosphomannomutase / phosphoglucomutase: Asulf_00240.
(3) D-Mannose 1-phosphate <=> GDP-mannose. GTP + D-Mannose 1-phosphate <=> Diphosphate + GDP-mannose (R00885, EC 2.7.7.13). Catalysed by mannose-1-phosphate guanylyltransferase / mannose-6-phosphate isomerase: Asulf_01113.
(4) GDP-mannose <=> GDP-4-dehydro-6-deoxy-D-mannose. GDP-mannose <=> GDP-4-dehydro-6-deoxy-D-mannose + H2O (R00888, EC 4.2.1.47). Catalysed by GDPmannose 4,6-dehydratase: Asulf_00036.
(5) GDP-4-dehydro-6-deoxy-D-mannose <=> GDP-4-amino-4,6-dideoxy-alpha-D-mannose. GDP-4-amino-4,6-dideoxy-alpha-D-mannose + 2-Oxoglutarate <=> GDP-4-dehydro-6-deoxy-D-mannose + L-Glutamate (R10460, EC 2.6.1.102). Catalysed by perosamine synthetase: Asulf_00039.

Adenine ribonucleotide biosynthesis, IMP => ADP,ATP (module M00049, complete in this genome):
(1) IMP <=> N6-(1,2-Dicarboxyethyl)-AMP. GTP + IMP + L-Aspartate <=> GDP + Orthophosphate + N6-(1,2-Dicarboxyethyl)-AMP (R01135, EC 6.3.4.4). Catalysed by adenylosuccinate synthase: Asulf_00940.
(2) N6-(1,2-Dicarboxyethyl)-AMP <=> AMP. N6-(1,2-Dicarboxyethyl)-AMP <=> Fumarate + AMP (R01083, EC 4.3.2.2). Catalysed by adenylosuccinate lyase: Asulf_00493.
(3) AMP <=> ADP. ATP + AMP <=> 2 ADP (R00127, EC 2.7.4.3). Catalysed by adenylate kinase: Asulf_00712; adenylate kinase: Asulf_02274.
(4) ADP <=> ATP. ATP + NDP <=> ADP + Nucleoside triphosphate (R00331, EC 2.7.4.6). Catalysed by nucleoside-diphosphate kinase: Asulf_02259.

Polyamine biosynthesis, arginine => agmatine => putrescine => spermidine (module M00133, complete in this genome):
(1) L-Arginine <=> Agmatine. L-Arginine <=> Agmatine + CO2 (R00566, EC 4.1.1.19). Catalysed by arginine decarboxylase: Asulf_01627.
(2) Agmatine <=> Putrescine. Agmatine + H2O <=> Putrescine + Urea (R01157, EC 3.5.3.11). Catalysed by agmatinase: Asulf_01571.
(3) New starting compound: S-Adenosyl-L-methionine <=> S-Adenosylmethioninamine. S-Adenosyl-L-methionine + H+ <=> S-Adenosylmethioninamine + CO2 (R00178, EC 4.1.1.50). Catalysed by S-adenosylmethionine decarboxylase: Asulf_00864.
(4) S-Adenosylmethioninamine + Putrescine <=> Spermidine. S-Adenosylmethioninamine + Putrescine <=> 5'-Methylthioadenosine + Spermidine (R01920, EC 2.5.1.16). Catalysed by spermidine synthase: Asulf_01578.

Isoleucine biosynthesis, pyruvate => 2-oxobutanoate (module M00535, complete in this genome):
(1) Pyruvate <=> (R)-2-Methylmalate. Acetyl-CoA + Pyruvate + H2O <=> (R)-2-Methylmalate + CoA (R07399, EC 2.3.3.21). Catalysed by (R)-citramalate synthase: Asulf_00340.
(2) (R)-2-Methylmalate <=> 2-Methylmaleate. (R)-2-Methylmalate <=> 2-Methylmaleate + H2O (R03896, EC 4.2.1.35). Catalysed by 3-isopropylmalate/(R)-2-methylmalate dehydratase large subunit: Asulf_00520, Asulf_01262; 3-isopropylmalate/(R)-2-methylmalate dehydratase small subunit: Asulf_01090, Asulf_01896.
(3) 2-Methylmaleate <=> D-erythro-3-Methylmalate. 2-Methylmaleate + H2O <=> D-erythro-3-Methylmalate (R03898, EC 4.2.1.35). Catalysed by 3-isopropylmalate/(R)-2-methylmalate dehydratase large subunit: Asulf_00520, Asulf_01262; 3-isopropylmalate/(R)-2-methylmalate dehydratase small subunit: Asulf_01090, Asulf_01896.
(4) D-erythro-3-Methylmalate <=> 2-Oxobutanoate. 2-Oxobutanoate + CO2 + NADH + H+ <=> D-erythro-3-Methylmalate + NAD+ (R00994, EC 1.1.1.85). Catalysed by 3-isopropylmalate dehydrogenase: Asulf_01089.

Leucine biosynthesis, 2-oxoisovalerate => 2-oxoisocaproate (module M00432, complete in this genome):
(1) 3-Methyl-2-oxobutanoic acid + Acetyl-CoA <=> alpha-Isopropylmalate. alpha-Isopropylmalate + CoA <=> Acetyl-CoA + 3-Methyl-2-oxobutanoic acid + H2O (R01213, EC 2.3.3.13). Catalysed by 2-isopropylmalate synthase: Asulf_00155.
(2) alpha-Isopropylmalate => (2R,3S)-3-Isopropylmalate. alpha-Isopropylmalate <=> 2-Isopropylmaleate + H2O (R03968, EC 4.2.1.33). Catalysed by 3-isopropylmalate/(R)-2-methylmalate dehydratase large subunit: Asulf_00520, Asulf_01262; 3-isopropylmalate/(R)-2-methylmalate dehydratase small subunit: Asulf_01090, Asulf_01896. Then: (2R,3S)-3-Isopropylmalate <=> 2-Isopropylmaleate + H2O (R04001, EC 4.2.1.33). Catalysed by 3-isopropylmalate/(R)-2-methylmalate dehydratase large subunit: Asulf_00520, Asulf_01262; 3-isopropylmalate/(R)-2-methylmalate dehydratase small subunit: Asulf_01090, Asulf_01896.
(3) (2R,3S)-3-Isopropylmalate <=> 4-Methyl-2-oxopentanoate. (2R,3S)-3-Isopropylmalate + NAD+ <=> (2S)-2-Isopropyl-3-oxosuccinate + NADH + H+ (R04426, EC 1.1.1.85). Catalysed by 3-isopropylmalate dehydrogenase: Asulf_01089. Then: 4-Methyl-2-oxopentanoate + CO2 <=> (2S)-2-Isopropyl-3-oxosuccinate (R01652). Non-enzymatic.

Dissimilatory sulfate reduction, sulfate => H2S (module M00596, complete in this genome):
(1) Sulfate <=> Adenylyl sulfate. ATP + Sulfate <=> Diphosphate + Adenylyl sulfate (R00529, EC 2.7.7.4). Catalysed by sulfate adenylyltransferase: Asulf_02114.
(2) Adenylyl sulfate <=> Sulfite. AMP + Sulfite + FAD <=> Adenylyl sulfate + FADH2 (R08553, EC 1.8.99.2). Catalysed by adenylylsulfate reductase, subunit A: Asulf_02111; adenylylsulfate reductase, subunit B: Asulf_02112.
(3) Sulfite <=> Protein-trisulfide. Protein-trisulfide + NAD+ + 3 H2O <=> Protein dithiol + Sulfite + NADH + H+ (R00861, EC 1.8.1.22). Catalysed by dissimilatory sulfite reductase alpha subunit: Asulf_00916; dissimilatory sulfite reductase beta subunit: Asulf_00915.
(4) Protein-trisulfide <=> Hydrogen sulfide. Hydrogen sulfide + Protein dithiol + 2 p-Benzoquinone <=> Protein-trisulfide + 2 Hydroquinone (R13227, EC 1.8.5.10). Catalysed by [DsrC]-trisulfide reductase subunit M: Asulf_02289; [DsrC]-trisulfide reductase subunit K: Asulf_02288; [DsrC]-trisulfide reductase subunit J: Asulf_02287; [DsrC]-trisulfide reductase subunit O: Asulf_02291; [DsrC]-trisulfide reductase subunit P: Asulf_02290.

C10-C20 isoprenoid biosynthesis, bacteria (module M00364, complete in this genome):
(1) Dimethylallyl diphosphate + Isopentenyl diphosphate <=> Geranyl diphosphate. Dimethylallyl diphosphate + Isopentenyl diphosphate <=> Diphosphate + Geranyl diphosphate (R01658, EC 2.5.1.1). Catalysed by geranylgeranyl diphosphate synthase, type I: Asulf_00534.
(2) Geranyl diphosphate + Isopentenyl diphosphate <=> trans,trans-Farnesyl diphosphate. Geranyl diphosphate + Isopentenyl diphosphate <=> Diphosphate + trans,trans-Farnesyl diphosphate (R02003, EC 2.5.1.10). Catalysed by geranylgeranyl diphosphate synthase, type I: Asulf_00534.
(3) trans,trans-Farnesyl diphosphate + Isopentenyl diphosphate <=> Geranylgeranyl diphosphate. trans,trans-Farnesyl diphosphate + Isopentenyl diphosphate <=> Diphosphate + Geranylgeranyl diphosphate (R02061, EC 2.5.1.29). Catalysed by geranylgeranyl diphosphate synthase, type I: Asulf_00534.

Acetyl-CoA pathway, CO2 => acetyl-CoA (module M00422, complete in this genome):
(1) CO2 <=> CO. CO + H2O + 2 Oxidized ferredoxin <=> CO2 + 2 Reduced ferredoxin + 2 H+ (R07157, EC 1.2.7.4). Catalysed by anaerobic carbon-monoxide dehydrogenase, CODH/ACS complex subunit alpha: Asulf_02029; anaerobic carbon-monoxide dehydrogenase, CODH/ACS complex subunit epsilon: Asulf_02028; anaerobic carbon-monoxide dehydrogenase iron sulfur subunit: Asulf_00014; anaerobic carbon-monoxide dehydrogenase catalytic subunit: Asulf_01231.
(2) CO <=> Acetyl-CoA. Acetyl-CoA + 5,6,7,8-Tetrahydromethanopterin <=> CoA + 5-Methyl-5,6,7,8-tetrahydromethanopterin + CO (R09096). Catalysed by acetyl-CoA decarbonylase/synthase, CODH/ACS complex subunit beta: Asulf_02027, Asulf_02202; acetyl-CoA decarbonylase/synthase, CODH/ACS complex subunit delta: Asulf_02025; acetyl-CoA decarbonylase/synthase, CODH/ACS complex subunit gamma: Asulf_02024. Alternatively: Acetyl-CoA + Tetrahydrosarcinapterin <=> CoA + 5-Methyl-H4SPT + CO (R10219). Catalysed by acetyl-CoA decarbonylase/synthase, CODH/ACS complex subunit beta: Asulf_02027, Asulf_02202; acetyl-CoA decarbonylase/synthase, CODH/ACS complex subunit delta: Asulf_02025; acetyl-CoA decarbonylase/synthase, CODH/ACS complex subunit gamma: Asulf_02024.

Pentose phosphate pathway, archaea, fructose-6P => ribose-5P (module M00580, complete in this genome):
(1) D-Fructose 6-phosphate <=> D-arabino-Hex-3-ulose 6-phosphate. D-arabino-Hex-3-ulose 6-phosphate <=> D-Fructose 6-phosphate (R05339, EC 5.3.1.27). Catalysed by 6-phospho-3-hexuloisomerase: Asulf_00165, Asulf_00974; 3-hexulose-6-phosphate synthase / 6-phospho-3-hexuloisomerase: Asulf_00326.
(2) D-arabino-Hex-3-ulose 6-phosphate <=> D-Ribulose 5-phosphate. D-Ribulose 5-phosphate + Formaldehyde <=> D-arabino-Hex-3-ulose 6-phosphate (R05338, EC 4.1.2.43). Catalysed by bifunctional enzyme Fae/Hps: Asulf_01087; 3-hexulose-6-phosphate synthase / 6-phospho-3-hexuloisomerase: Asulf_00326.
(3) D-Ribulose 5-phosphate <=> D-Ribose 5-phosphate. D-Ribose 5-phosphate <=> D-Ribulose 5-phosphate (R01056, EC 5.3.1.6). Catalysed by ribose 5-phosphate isomerase A: Asulf_00540.

Arginine biosynthesis, ornithine => arginine (module M00844, complete in this genome):
(1) Carbamoyl phosphate + L-Ornithine <=> L-Citrulline. Carbamoyl phosphate + L-Ornithine <=> Orthophosphate + L-Citrulline (R01398, EC 2.1.3.3). Catalysed by ornithine carbamoyltransferase: Asulf_01996.
(2) L-Citrulline + L-Aspartate <=> N-(L-Arginino)succinate. ATP + L-Citrulline + L-Aspartate <=> AMP + Diphosphate + N-(L-Arginino)succinate (R01954, EC 6.3.4.5). Catalysed by argininosuccinate synthase: Asulf_00311.
(3) N-(L-Arginino)succinate <=> L-Arginine + Fumarate. N-(L-Arginino)succinate <=> Fumarate + L-Arginine (R01086, EC 4.3.2.1). Catalysed by argininosuccinate lyase: Asulf_00998.

beta-Oxidation (module M00087, partly present):
(1) Palmitoyl-CoA <=> trans-Hexadec-2-enoyl-CoA. Palmitoyl-CoA + FAD <=> trans-Hexadec-2-enoyl-CoA + FADH2 (R01279, EC 1.3.8.7). Catalysed by acyl-CoA dehydrogenase: Asulf_00170.
(2) trans-Hexadec-2-enoyl-CoA <=> (S)-3-Hydroxyhexadecanoyl-CoA. Reaction R04738. No gene is listed for this step.
(3) (S)-3-Hydroxyhexadecanoyl-CoA <=> 3-Oxopalmitoyl-CoA. Reaction R04737. No gene is listed for this step.
(4) 3-Oxopalmitoyl-CoA <=> Tetradecanoyl-CoA + Acetyl-CoA. Tetradecanoyl-CoA + Acetyl-CoA <=> CoA + 3-Oxopalmitoyl-CoA (R03991, EC 2.3.1.16). Catalysed by acetyl-CoA acyltransferase: Asulf_00477.
(5) Tetradecanoyl-CoA <=> trans-Tetradec-2-enoyl-CoA. Tetradecanoyl-CoA + FAD <=> trans-Tetradec-2-enoyl-CoA + FADH2 (R03990, EC 1.3.8.7). Catalysed by acyl-CoA dehydrogenase: Asulf_00170.
(6) trans-Tetradec-2-enoyl-CoA <=> (S)-3-Hydroxytetradecanoyl-CoA. Reaction R04740. No gene is listed for this step.
(7) (S)-3-Hydroxytetradecanoyl-CoA <=> 3-Oxotetradecanoyl-CoA. Reaction R04739. No gene is listed for this step.
(8) 3-Oxotetradecanoyl-CoA <=> Lauroyl-CoA + Acetyl-CoA. Lauroyl-CoA + Acetyl-CoA <=> CoA + 3-Oxotetradecanoyl-CoA (R03858, EC 2.3.1.16). Catalysed by acetyl-CoA acyltransferase: Asulf_00477.
(9) Lauroyl-CoA <=> 2-trans-Dodecenoyl-CoA. Lauroyl-CoA + FAD <=> 2-trans-Dodecenoyl-CoA + FADH2 (R03857, EC 1.3.8.7). Catalysed by acyl-CoA dehydrogenase: Asulf_00170.
(10) 2-trans-Dodecenoyl-CoA <=> (S)-3-Hydroxydodecanoyl-CoA. Reaction R04170. No gene is listed for this step.
(11) (S)-3-Hydroxydodecanoyl-CoA <=> 3-Oxododecanoyl-CoA. Reaction R04741. No gene is listed for this step.
(12) 3-Oxododecanoyl-CoA <=> Decanoyl-CoA + Acetyl-CoA. Decanoyl-CoA + Acetyl-CoA <=> CoA + 3-Oxododecanoyl-CoA (R04742, EC 2.3.1.16). Catalysed by acetyl-CoA acyltransferase: Asulf_00477.
(13) Decanoyl-CoA <=> trans-Dec-2-enoyl-CoA. Decanoyl-CoA + FAD <=> trans-Dec-2-enoyl-CoA + FADH2 (R04754, EC 1.3.8.7). Catalysed by acyl-CoA dehydrogenase: Asulf_00170.
(14) trans-Dec-2-enoyl-CoA <=> (S)-Hydroxydecanoyl-CoA. Reaction R04744. No gene is listed for this step.
(15) (S)-Hydroxydecanoyl-CoA <=> 3-Oxodecanoyl-CoA. Reaction R04743. No gene is listed for this step.
(16) 3-Oxodecanoyl-CoA <=> Octanoyl-CoA + Acetyl-CoA. Octanoyl-CoA + Acetyl-CoA <=> CoA + 3-Oxodecanoyl-CoA (R03778, EC 2.3.1.16). Catalysed by acetyl-CoA acyltransferase: Asulf_00477.
(17) Octanoyl-CoA <=> trans-Oct-2-enoyl-CoA. Octanoyl-CoA + FAD <=> trans-Oct-2-enoyl-CoA + FADH2 (R03777, EC 1.3.8.7). Catalysed by acyl-CoA dehydrogenase: Asulf_00170.
(18) trans-Oct-2-enoyl-CoA <=> (S)-3-Hydroxyoctanoyl-CoA. Reaction R04746. No gene is listed for this step.
(19) (S)-3-Hydroxyoctanoyl-CoA <=> 3-Oxooctanoyl-CoA. Reaction R04745. No gene is listed for this step.
(20) 3-Oxooctanoyl-CoA <=> Hexanoyl-CoA + Acetyl-CoA. Hexanoyl-CoA + Acetyl-CoA <=> CoA + 3-Oxooctanoyl-CoA (R04747, EC 2.3.1.16). Catalysed by acetyl-CoA acyltransferase: Asulf_00477.
